Organism: Bos taurus
Category: Metabolite Pathway / Metabolic
Propagated by homology from SMP0032705

## Summary
A triglyceride (TG, triacylglycerol, TAG, or triacylglyceride) is an ester derived from glycerol and three fatty acids. Triglycerides are the main constituents of body fat in humans and other animals, as well as vegetable fat. They are also present in the blood to enable the bidirectional transference of adipose fat and blood glucose from the liver, and are a major component of human skin oils. (Wikipedia) De novo biosynthesis of triglycerides is also known as the phosphatidic acid pathway, and it is mainly associated with the liver and adipose tissue. All membrane-localized enzymes are coloured dark green in the image. First, dihydroxyacetone phosphate (or glycerone phosphate) from glycolysis is used by the cytosolic enzyme glycerol-3-phosphate dehydrogenase [NAD(+)] to synthesize sn-glycerol 3-phosphate. Second, the mitochondrial outer membrane enzyme glycerol-3-phosphate acyltransferase esterifies an acyl-group to the sn-1 position of sn-glycerol 3-phosphate to form 1-acyl-sn-glycerol 3-phosphate (lysophosphatidic acid or LPA). The next three steps are localized to the endoplasmic reticulum membrane. The enzyme 1-acyl-sn-glycerol-3-phosphate acyltransferase converts LPA into phosphatidic acid (1,2-diacyl-sn-glycerol 3-phosphate) by esterifying an acyl-group to the sn-2 position of the glycerol backbone. Next, magnesium-dependent phosphatidate phosphatase catalyzes the conversion of phosphatidic acid into diacylglycerol. Last, the enzyme diacylglycerol O-acyltransferase synthesizes triacylglycerol from diacylglycerol and a fatty acyl-CoA.

## Reactions among these elements
1. Dihydroxyacetone phosphate + NADH => Glycerol 3-phosphate + NAD; catalysed by Glycerol-3-phosphate dehydrogenase [NAD(+)], cytoplasmic (GPD1)
2. Pentadecanoyl-CoA + Glycerol 3-phosphate => Coenzyme A + LysoPA(15:0/0:0); catalysed by Glycerol-3-phosphate acyltransferase (GNPAT), glycerol-3-phosphate acyltransferase
3. LysoPA(15:0/0:0) + Arachidonyl-CoA => Coenzyme A + PA(15:0/20:4(5Z,8Z,11Z,14Z)); catalysed by 1-Acyl-sn-glycerol-3-phosphate acyltransferase (AGPAT1)
4. PA(15:0/20:4(5Z,8Z,11Z,14Z)) + Water => DG(15:0/20:4(5Z,8Z,11Z,14Z)/0:0) + Phosphate; catalysed by Phosphatidate phosphatase
5. DG(15:0/20:4(5Z,8Z,11Z,14Z)/0:0) + Eicosadienoyl-CoA => TG(15:0/20:4(5Z,8Z,11Z,14Z)/20:2(11Z,14Z)) + Coenzyme A; catalysed by Diacylglycerol O-acyltransferase

## Proteins
Glycerol-3-phosphate dehydrogenase [NAD(+)], cytoplasmic (GPD1, Q5EA88)

## Metabolites
Arachidonyl-CoA; Coenzyme A; DG(15:0/20:4(5Z,8Z,11Z,14Z)/0:0); Dihydroxyacetone phosphate; Eicosadienoyl-CoA; Glycerol 3-phosphate; Hydrogen Ion; LysoPA(15:0/0:0); NAD; NADH; PA(15:0/20:4(5Z,8Z,11Z,14Z)); Pentadecanoyl-CoA; Phosphate; TG(15:0/20:4(5Z,8Z,11Z,14Z)/20:2(11Z,14Z)); Water

## References
PMID 16305752, PMID 16276094, PMID 11860120, PMID 19393038, PMID 11827942, PMID 12077321

Pathway: De Novo Triacylglycerol Biosynthesis TG(15:0/20:4(5Z,8Z,11Z,14Z)/20:2(11Z,14Z)) (SMP0159224)